A KEGG organism pathway
Organism: Stenotrophomonas sp. Pemsol (Prokaryotes > Bacteria > other Gammaproteobacteria > Stenotrophomonas)
Derived from the reference map by orthology, which does not show that the pathway is active here.
Only part of this genome's gene assignments is listed here.

[Reactions]
L-Glutamate => 2-Oxoglutarate. L-Glutamate + NAD+ + H2O <=> 2-Oxoglutarate + Ammonia + NADH + H+ (R00243, EC 1.4.1.2). Catalysed by glutamate dehydrogenase: PEM_11040.
Taurine => 5-L-Glutamyl-taurine. (5-L-Glutamyl)-peptide + Taurine <=> Peptide + 5-L-Glutamyl-taurine (R01687, EC 2.3.2.2). Catalysed by gamma-glutamyltranspeptidase / glutathione hydrolase: ggt (PEM_06265), ggt (PEM_14205).

The pathway described above: Taurine and hypotaurine metabolism - Stenotrophomonas sp. Pemsol
KEGG pathway steo00430
Class: Metabolism > Metabolism of other amino acids
